One subsystem of Gut microbiome atlas model msp_0139, a genome-scale metabolic model of Coprobacter fastidiosus (metagenomic species pangenome msp_0139): 11 reactions.
The model file names no subsystems; reactions are grouped by the subsystem or pathway that their identifiers have in BiGG, VMH, KEGG or MetaCyc, so a group may be only a fragment of its pathway.

1. Oxalosuccinate:NADP+ oxidoreductase (decarboxylating), EC 1.1.1.42
   H+ + Oxalosuccinate → CO2 + 2-Oxoglutarate  (cytosol)

2. 2-oxoglutarate:ferredoxin oxidoreductase (decarboxylating), EC 1.2.7.3
   CoA + 2-Oxoglutarate + 2 Oxidizedferredoxin → CO2 + 2 H+ + Succinyl-CoA + 2 Reducedferredoxin  (cytosol)

3. succinyl-CoA:enzyme N6-(dihydrolipoyl)lysine S-succinyltransferase, EC 2.3.1.61
   Succinyl-CoA + Dihydrolipoamide ⇌ CoA + S-Succinyldihydrolipoamide  (cytosol)

4. (S)-malate:NAD+ oxidoreductase, EC 1.1.1.37
   NAD + L-Malate ⇌ NADH + Oxaloacetate + H+  (cytosol)

5. Pyruvate:carbon-dioxide ligase (ADP-forming), EC 6.4.1.1
   ATP + Pyruvate + H2CO3 ⇌ ADP + Phosphate + Oxaloacetate + H+  (cytosol)

6. Citrate oxaloacetate-lyase ((pro-3S)-CH2COO- -> acetyl-CoA), EC 2.3.3.1, 2.3.3.3, 4.1.3.7
   H2O + Acetyl-CoA + Oxaloacetate → CoA + H+ + Citrate  (cytosol)

7. citrate hydro-lyase, EC 4.2.1.3, 4.2.1.4
   Citrate ⇌ H2O + cis-Aconitate  (cytosol)

8. isocitrate hydro-lyase, EC 4.2.1.3
   Isocitrate ⇌ H2O + cis-Aconitate  (cytosol)

9. (S)-Malate hydro-lyase, EC 4.2.1.2
   L-Malate ⇌ H2O + Fumarate  (cytosol)

10. Succinate:ubiquinone oxidoreductase, EC 1.3.5.1
   Succinate + Q ⇌ Fumarate + QH2  (cytosol)

11. Isocitrate:NADP+ oxidoreductase (decarboxylating), EC 1.1.1.42
   NADPH + H+ + Oxalosuccinate → NADP + Isocitrate  (cytosol)

Subsystem: Citrate cycle (TCA cycle)